SRR9274925.asm1 (Gibbons-Lab/2021_microbiome_course_data): Cell Wall/Membrane/Envelope Metabolism
Organism: an organism or community that the file does not name
3 reactions and 2 genes.
The model file names no subsystems; reactions are grouped by the subsystem or pathway that their identifiers have in BiGG, VMH, KEGG or MetaCyc, so a group may be only a fragment of its pathway.

- N-Acetyl-D-glucosamine 1-phosphate + UTP + H+ → Diphosphate + UDP-N-acetyl-D-glucosamine in the cytosol. UDP-N-acetylglucosamine diphosphorylase, encoded by k141_24_86.
- Phosphoenolpyruvate + UDP-N-acetyl-D-glucosamine → Phosphate + UDP-N-acetyl-3-O-(1-carboxyvinyl)-D-glucosamine in the cytosol. UDP-N-acetylglucosamine 1-carboxyvinyltransferase, encoded by k141_23_2.
- Undecaprenyl-diphospho-N-acetylmuramoyl-L-alanyl-gamma-D-glutamyl-L-lysyl-D-alanyl-D-alanine + UDP-N-acetyl-D-glucosamine ⇌ Undecaprenyl-diphospho-N-acetylmuramoyl-(N-acetylglucosamine)-L-alanyl-gamma-D-glutamyl-L-lysyl-D-alanyl-D-alanine + UDP + H+ in the cytosol. UDP-N-acetylglucosamine-N-acetylmuramyl-(pentapeptide)pyrophosphoryl-undecaprenol N-acetylglucosamine transferase, no gene assigned.

Genes: k141_23_2, k141_24_86